Prevotella_corporis_DSM_18810 (opencobra/cobratoolbox): Vitamin B6 metabolism
Organism: Prevotella corporis DSM 18810 = JCM 8529
5 reactions and 5 genes.

reaction | equation | compartment | EC | gene rule | PMID
Erythrose 4-phosphate dehydrogenase | H2O + NAD+ + D-Erythrose 4-phosphate <=> 2 H+ + NADH + 4-Phospho-D-erythronate | cytosol | 1.2.1.72 | g.207237.CDS.2224 | -
Pyridoxine biosynthesis glutamine amidotransferase | D-ribulose 5-phosphate(2-) + L-glutamine + Glyceraldehyde 3-phosphate => 3 H2O + H+ + L-glutamate(1-) + phosphate + Pyridoxal 5'-phosphate | cytosol | - | g.207237.CDS.1087 or g.207237.CDS.1141 | -
O-Phospho-4-hydroxy-L-threonine:2-oxoglutarate aminotransferase | L-glutamate(1-) + 2-Oxo-3-hydroxy-4-phosphobutanoate <=> 2-Oxoglutarate + O-Phospho-4-hydroxy-L-threonine | cytosol | 2.6.1.52 | g.207237.CDS.1851 | -
NAD-dependent threonine 4-phosphate dehydrogenase | NAD+ + O-Phospho-4-hydroxy-L-threonine <=> H+ + NADH + 2-Amino-3-oxo-4-phosphonooxybutyrate | cytosol | - | g.207237.CDS.2259 or g.207237.CDS.2259 | -
4-hydroxythreonine-4-phosphate dehydrogenase | H+ + 2-Amino-3-oxo-4-phosphonooxybutyrate => CO2 + 3-Amino-2-oxopropyl phosphate | cytosol | - | g.207237.CDS.2259 | -